menaquinol-13 biosynthesis in an organism or community that the file does not name
Subsystem of GCA_029023865.1 (dienerlab/2026_strain_course), a genome-scale metabolic model of an organism or community that the file does not name. It holds 3 reactions and 1 gene.

- S-Adenosyl-L-methionine + Demethylphylloquinone => H+ + S-Adenosyl-homocysteine + Vitamin K1 in the cytosol. rxn04674 (EC 2.1.1.163), encoded by CP118969_1_752.
- S-Adenosyl-L-methionine + 2-Demethylmenaquinol 8 => H+ + S-Adenosyl-homocysteine + Menaquinol 8 in the cytosol. S-adenosylmethione:2-demthylmenaquinole methyltransferase (menaquinone 8) (EC 2.1.1.163), encoded by CP118969_1_752.
- S-Adenosyl-L-methionine + 2-[(2E,6E,10E,14E,18E)-3,7,11,15,19,23-hexamethyltetracosa-2,6,10,14,18,22-hexaen-1-yl]naphthalene-1,4-diol => H+ + S-Adenosyl-homocysteine + Menaquinol6 in the cytosol. RXN-9220 (EC 2.1.1.163), encoded by CP118969_1_752.